Thiomicrospira denitrificans ATCC 33889 SEED model (ModelSEED/ProjectNotebooks): Mevalonate Branch of Isoprenoid Biosynthesis
Organism: Sulfurimonas denitrificans DSM 1251
9 reactions and 6 genes.

1. 1-Deoxy-D-xylulose-5-phosphate pyruvate-lyase (carboxylating) (rxn03909), EC 2.2.1.7
   Pyruvate + H+ + Glyceraldehyde3-phosphate => CO2 + 1-deoxy-D-xylulose5-phosphate  (cytosol)
   Genes: peg.1665

2. 1-Deoxy-D-xylulose-5-phosphate isomeroreductase (rxn03958), EC 1.1.1.267
   NADP + 2-C-methyl-D-erythritol4-phosphate <=> NADPH + H+ + 1-deoxy-D-xylulose5-phosphate  (cytosol)
   Genes: peg.86

3. isopentenyl-diphosphate:NAD(P)+ oxidoreductase (rxn04113), EC 1.17.1.2
   NADPH + H+ + 1-Hydroxy-2-methyl-2-butenyl 4-diphosphate => H2O + NADP + Isopentenyldiphosphate  (cytosol)
   Genes: peg.1214

4. di-trans,poly-cis-Decaprenyl-diphosphate:isopentenyl-diphosphate (rxn04308), EC 2.5.1.31
   7 Isopentenyldiphosphate + trans,trans,cis-Geranylgeranyl diphosphate => 7 PPi + Bactoprenyl diphosphate  (cytosol)
   Genes: peg.1537

5. Farnesyl diphosphate:Isopentenyl diphosphate farnesyl transferase (rxn03843), EC 2.5.1.-
   Isopentenyldiphosphate + Farnesyldiphosphate => PPi + trans,trans,cis-Geranylgeranyl diphosphate  (cytosol)
   Genes: peg.1537

6. dimethyallyl diphosphate:NADP+ oxidoreductase (rxn04996), EC 1.17.1.2
   NADPH + H+ + 1-Hydroxy-2-methyl-2-butenyl 4-diphosphate => H2O + NADP + DMAPP  (cytosol)
   Genes: peg.1214

7. CTP: 2-C-Methyl-D-erythritol 4-phosphate cytidylyltransferase (rxn03907), EC 2.7.7.60
   CTP + 2-C-methyl-D-erythritol4-phosphate <=> PPi + 4--cytidine5-diphospho-2-C-methyl-D-erythritol  (cytosol)
   Genes: peg.890

8. ATP: 4-(Cytidine 5'-diphospho)-2-C-methyl-D-erythritol (rxn03908), EC 2.7.1.148
   ATP + 4--cytidine5-diphospho-2-C-methyl-D-erythritol <=> ADP + 2-phospho-4--cytidine5-diphospho-2-C-methyl-D-erythritol  (cytosol)
   Genes: peg.1630

9. 2-Phospho-4-(cytidine 5'-diphospho)-2-C-methyl-D-erythritol (rxn03910), EC 4.6.1.12
   2-phospho-4--cytidine5-diphospho-2-C-methyl-D-erythritol <=> CMP + 2-C-methyl-D-erythritol2-4-cyclodiphosphate  (cytosol)
   Genes: peg.890

Genes: peg.890, peg.1630, peg.1537, peg.1665, peg.1214, peg.86